Path2Models BMID000000142832: Sphingolipid metabolism
Organism: Cyanobacterium aponinum (strain PCC 10605)
2 reactions and 1 gene.
The model assigns no subsystems; reactions are grouped by the KEGG pathway of their KEGG reaction, so a group may be only a fragment of its pathway. Arrows are two-way because the pipeline did not curate directions.

- H(+) + UDP + beta-D-glucosyl-(1<->1)-ceramide <=> N-acylsphingosine + UDP-D-glucose(2-) in the intracellular. UDP-glucose:N-acylsphingosine D-glucosyltransferase (EC 2.4.1.80), encoded by Cyan10605_3053.
- H2O + beta-D-glucosyl-(1<->1)-ceramide <=> N-acylsphingosine + D-glucopyranose in the intracellular. D-Glucosyl-N-acylsphingosine glucohydrolase (EC 3.2.1.45, 3.2.1.62), encoded by Cyan10605_3053.